A KEGG organism pathway
Organism: Lactobacillus acidophilus NCFM (Prokaryotes > Bacteria > Bacilli > Lactobacillus)
Derived from the reference map by orthology, which does not show that the pathway is active here.

[Reaction sequence 1]
(1) L-Serine => O-Acetyl-L-serine. L-Serine + Acetyl-CoA <=> O-Acetyl-L-serine + CoA (R00586, EC 2.3.1.30). Catalysed by serine O-acetyltransferase: metA (LBA1237).
(2) O-Acetyl-L-serine + Hydrogen sulfide => L-Cysteine. O-Acetyl-L-serine + Hydrogen sulfide <=> L-Cysteine + Acetate (R00897, EC 2.5.1.47). Catalysed by cysteine synthase: LBA1087, LBA1238.

[Further reactions]
3'-Phosphoadenylyl sulfate => Adenylyl sulfate. 3'-Phosphoadenylyl sulfate + H2O <=> Adenylyl sulfate + Orthophosphate (R00508, EC 3.1.3.7). Catalysed by bifunctional oligoribonuclease and PAP phosphatase NrnA: LBA0415.

The pathway described above: Sulfur metabolism - Lactobacillus acidophilus NCFM
KEGG pathway lac00920
Class: Metabolism > Energy metabolism

[Modules complete in this genome]
Cysteine biosynthesis, serine => cysteine (M00021)
